bin2.mdl (vicru93/Community-scale-metabolic-modelling-in-AD): Purine metabolism
Organism: an organism or community that the file does not name
32 reactions and 9 genes.
The model file names no subsystems; reactions are grouped by the subsystem or pathway that their identifiers have in BiGG, VMH, KEGG or MetaCyc, so a group may be only a fragment of its pathway.

reaction | equation | compartment | EC | gene rule | PMID
rxn00097_c0: ATP:AMP phosphotransferase | ATP + AMP + H+ <=> 2 ADP | cytosol | 2.7.4.3 | bin2_SPAdes_re-assembly_contigs.fa_assembly.RAST.CDS.463_mRNA and bin2_SPAdes_re-assembly_contigs.fa_assembly.RAST.CDS.463 | -
rxn05234_c0: 2'-Deoxyguanosine 5'-triphosphate:oxydized-thioredoxin 2'-oxidoreductase | GTP + trdrd => H2O + dGTP + trdox | cytosol | 1.17.4.2 | bin2_SPAdes_re-assembly_contigs.fa_assembly.RAST.CDS.239 and bin2_SPAdes_re-assembly_contigs.fa_assembly.RAST.CDS.239_mRNA | -
rxn01354_c0: dGTP:pyruvate 2-O-phosphotransferase | Pyruvate + dGTP <=> Phosphoenolpyruvate + H+ + dGDP | cytosol | 2.7.1.40 | bin2_SPAdes_re-assembly_contigs.fa_assembly.RAST.CDS.176_mRNA and bin2_SPAdes_re-assembly_contigs.fa_assembly.RAST.CDS.176 | -
rxn00840_c0: dATP:pyruvate 2-O-phosphotransferase | Pyruvate + dATP <=> Phosphoenolpyruvate + H+ + dADP | cytosol | 2.7.1.40 | bin2_SPAdes_re-assembly_contigs.fa_assembly.RAST.CDS.176_mRNA and bin2_SPAdes_re-assembly_contigs.fa_assembly.RAST.CDS.176 | -
rxn01127_c0: ATP:dAMP phosphotransferase | ATP + H+ + dAMP <=> ADP + dADP | cytosol | 2.7.4.3, 2.7.4.11 | bin2_SPAdes_re-assembly_contigs.fa_assembly.RAST.CDS.463_mRNA and bin2_SPAdes_re-assembly_contigs.fa_assembly.RAST.CDS.463 | -
rxn00839_c0: ATP:dADP phosphotransferase | ATP + dADP <=> ADP + dATP | cytosol | 2.7.4.6 | bin2_SPAdes_re-assembly_contigs.fa_assembly.RAST.CDS.370_mRNA and bin2_SPAdes_re-assembly_contigs.fa_assembly.RAST.CDS.370 | -
rxn01353_c0: ATP:dGDP phosphotransferase | ATP + dGDP <=> ADP + dGTP | cytosol | 2.7.4.6 | bin2_SPAdes_re-assembly_contigs.fa_assembly.RAST.CDS.370_mRNA and bin2_SPAdes_re-assembly_contigs.fa_assembly.RAST.CDS.370 | -
rxn00237_c0: ATP:GDP phosphotransferase | ATP + GDP <=> ADP + GTP | cytosol | 2.7.4.6 | bin2_SPAdes_re-assembly_contigs.fa_assembly.RAST.CDS.370_mRNA and bin2_SPAdes_re-assembly_contigs.fa_assembly.RAST.CDS.370 | -
rxn00515_c0: ATP:IDP phosphotransferase | ATP + IDP <=> ADP + ITP | cytosol | 2.7.4.6 | bin2_SPAdes_re-assembly_contigs.fa_assembly.RAST.CDS.370_mRNA and bin2_SPAdes_re-assembly_contigs.fa_assembly.RAST.CDS.370 | -
rxn00304_c0: GTP:pyruvate 2-O-phosphotransferase | Pyruvate + GTP => GDP + Phosphoenolpyruvate + H+ | cytosol | 2.7.1.40 | bin2_SPAdes_re-assembly_contigs.fa_assembly.RAST.CDS.176_mRNA and bin2_SPAdes_re-assembly_contigs.fa_assembly.RAST.CDS.176 | -
rxn05233_c0: 2'-Deoxyguanosine 5'-diphosphate:oxidized-thioredoxin 2'-oxidoreductase | GDP + trdrd => H2O + dGDP + trdox | cytosol | 1.17.4.1 | bin2_SPAdes_re-assembly_contigs.fa_assembly.RAST.CDS.680 | -
rxn02517_c0: ATP:dIDP phosphotransferase | ATP + dIDP <=> ADP + dITP | cytosol | 2.7.4.6 | bin2_SPAdes_re-assembly_contigs.fa_assembly.RAST.CDS.370_mRNA and bin2_SPAdes_re-assembly_contigs.fa_assembly.RAST.CDS.370 | -
rxn05232_c0: 2'-Deoxyadenosine 5'-triphosphate:oxydized-thioredoxin 2'-oxidoreductase | ATP + trdrd => H2O + dATP + trdox | cytosol | 1.17.4.2 | bin2_SPAdes_re-assembly_contigs.fa_assembly.RAST.CDS.239 and bin2_SPAdes_re-assembly_contigs.fa_assembly.RAST.CDS.239_mRNA | -
rxn04457_c0: rxn04457 | 5-Hydroxy-2-oxo-4-ureido-2,5-dihydro-1H-imidazole-5-carboxylate => CO2 + (R)-Allantoin | cytosol | - | - | -
rxn00062_c0: ATP hydrolysis | ATP + H2O => ADP + Phosphate + H+ | cytosol | 3.6.3.19, 3.6.4.12, 3.6.3.37, 3.6.4.6, 3.6.3.22, 3.6.3.52, 3.6.3.35, 3.6.3.41, 3.6.3.46, 3.6.3.6, 3.6.1.8, 3.6.3.12, 3.6.4.9, 3.6.3.8, 3.6.3.24, 3.6.3.21, 3.6.3.42, 3.6.3.9, 3.6.4.8, 3.6.1.15, 3.6.3.25, 3.6.3.32, 3.6.3.33, 3.6.3.3, 3.6.3.39, 3.6.3.23, 3.6.3.47, 3.6.4.4, 3.6.3.15, 3.6.4.1, 3.6.3.38, 3.6.3.43, 3.6.3.2, 3.6.3.18, 3.6.1.5, 3.6.4.7, 3.6.3.30, 3.6.3.54, 3.6.3.29, 3.6.4.5, 3.6.3.5, 3.6.3.34, 3.6.3.40, 3.6.3.50, 3.6.3.7, 3.6.3.20, 3.6.3.49, 3.6.4.10, 3.6.4.11, 3.6.3.17, 3.6.3.1, 3.6.4.2, 3.6.4.3, 3.6.3.27, 3.6.3.48, 3.6.3.55, 3.6.3.14, 3.6.3.31, 3.6.3.26, 3.6.4.13, 3.6.3.44, 3.6.3.11, 3.6.3.10, 3.6.3.36, 3.6.3.4, 3.6.3.51, 3.6.3.53, 3.6.3.16, 3.6.3.28, 3.6.1.3 | - | -
rxn00131_c0: AMP phosphoribohydrolase | H2O + AMP => ribose-5-phosphate + Adenine | cytosol | 3.2.2.4 | - | -
rxn00926_c0: Adenine aminohydrolase | Adenine + H2O + H+ => NH3 + HYXN | cytosol | 3.5.4.2 | - | -
rxn01297_c0: hypoxanthine:NAD+ oxidoreductase | H2O + NAD + HYXN => XAN + NADH + H+ | cytosol | 1.17.1.4 | - | -
rxn01522_c0: xanthine:NAD+ oxidoreductase | H2O + NAD + XAN => NADH + H+ + Urate | cytosol | 1.1.1.204, 1.17.1.4 | - | -
rxn01523_c0: Urate:oxygen oxidoreductase | Urate + H2O + O2 => H2O2 + 5-Hydroxyisourate | cytosol | 1.7.3.3 | - | -
rxn01544_c0: XMP:pyrophosphate phosphoribosyltransferase | PRPP + XAN => PPi + H+ + XMP | cytosol | 2.4.2.22, 2.4.2.8 | - | -
rxn00916_c0: Xanthosine-5'-phosphate:ammonia ligase (AMP-forming) | XMP + ATP + NH3 => PPi + AMP + 3 H+ + GMP | cytosol | 6.3.5.2, 6.3.4.1 | - | -
rxn01138_c0: Adenosine:phosphate alpha-D-ribosyltransferase | Adenine + Ribose 1-phosphate => Phosphate + Adenosine | cytosol | 2.4.2.1 | - | -
rxn00927_c0: Adenosine ribohydrolase | Adenosine + H2O => D-Ribose + Adenine | cytosol | 3.2.2.8, 3.2.2.7, 3.2.2.1 | - | -
rxn01746_c0: Allantoate amidinohydrolase | Allantoate + H2O => Urea + Ureidoglycolate | cytosol | 3.5.3.4 | - | -
rxn00562_c0: (S)-ureidoglycolate urea-lyase (glyoxylate-forming) | Ureidoglycolate => Glyoxalate + Urea | cytosol | 4.3.2.3 | - | -
rxn03137_c0: 10-Formyltetrahydrofolate:5'-phosphoribosyl-5-amino-4-imidazolecarboxamide formyltransferase | 10-Formyltetrahydrofolate + AICAR => Tetrahydrofolate + FAICAR | cytosol | 2.1.2.3 | - | -
rxn00832_c0: IMP 1,2-hydrolase (decyclizing) | FAICAR => H2O + IMP | cytosol | 3.5.4.10, 2.1.2.3 | - | -
rxn00838_c0: IMP:L-aspartate ligase (GDP-forming) | IMP + GTP + L-Aspartate => Phosphate + GDP + 2 H+ + Adenylosuccinate | cytosol | 6.3.4.4 | - | -
rxn00800_c0: N6-(1,2-dicarboxyethyl)AMP AMP-lyase (fumarate-forming) | Adenylosuccinate => Fumarate + AMP | cytosol | 4.3.2.2 | - | -
rxn00831_c0: Inosine 5'-monophosphate phosphohydrolase | H2O + IMP => Phosphate + Inosine | cytosol | 3.1.3.99, 3.1.3.5 | - | -
rxn01358_c0: inosine:phosphate alpha-D-ribosyltransferase | Inosine + Phosphate => HYXN + Ribose 1-phosphate | cytosol | 2.4.2.1, 2.4.2.15 | - | -